One subsystem of Path2Models BMID000000141744, a genome-scale metabolic model of Desulfarculus baarsii (strain ATCC 33931 / DSM 2075 / VKM B-1802 / 2st14): 23 reactions and 66 genes.
The model assigns no subsystems; reactions are grouped by the KEGG pathway of their KEGG reaction, so a group may be only a fragment of its pathway. Arrows are two-way because the pipeline did not curate directions.

1. (S)-3-Hydroxybutanoyl-CoA:NAD+ oxidoreductase, EC 1.1.1.157, 1.1.1.211, 1.1.1.35
   H(+) + NADH(2-) + acetoacetyl-CoA(4-) ⇌ (S)-3-hydroxybutanoyl-CoA(4-) + NAD(+)  (intracellular)
   Genes: Deba_0086 or Deba_1863 or Deba_1110 or Deba_1707 or Deba_2450

2. (S)-3-Hydroxybutanoyl-CoA hydro-lyase, EC 4.2.1.-, 4.2.1.116, 4.2.1.17, 4.2.1.55
   H2O + crotonoyl-CoA(4-) ⇌ (S)-3-hydroxybutanoyl-CoA(4-)  (intracellular)
   Genes: Deba_0086 or Deba_1036 or Deba_1114 or Deba_1292 or MetaCyc_GH2J_32_MONOMER or MetaCyc_GH2J_132_MONOMER or MetaCyc_GH2J_543_MONOMER or MetaCyc_GH2J_683_MONOMER or MetaCyc_GH2J_1056_MONOMER or MetaCyc_GH2J_1119_MONOMER or MetaCyc_GH2J_1135_MONOMER or MetaCyc_GH2J_2482_MONOMER or MetaCyc_GH2J_2485_MONOMER or MetaCyc_GH2J_2933_MONOMER or MetaCyc_GH2J_3078_MONOMER or MetaCyc_GH2J_3310_MONOMER

3. (S)-3-Hydroxybutanoyl-CoA 3-epimerase, EC 5.1.2.3
   (R)-3-hydroxybutanoyl-CoA(4-) ⇌ (S)-3-hydroxybutanoyl-CoA(4-)  (intracellular)
   Genes: Deba_0086

4. (S)-3-Hydroxybutanoyl-CoA:NADP+ oxidoreductase, EC 1.1.1.157, 1.1.1.35
   H(+) + acetoacetyl-CoA(4-) + NADPH ⇌ (S)-3-hydroxybutanoyl-CoA(4-) + NADP(+)  (intracellular)
   Genes: Deba_1110 or Deba_1707 or Deba_2450 or Deba_0086 or Deba_1863

5. R03545, EC 1.1.1.-
   H(+) + butanal + NADPH ⇌ butan-1-ol + NADP(+)  (intracellular)

6. butanal:NADP+ oxidoreductase (CoA-acylating), EC 1.2.1.10, 1.2.1.57
   H(+) + butanoyl-CoA + NADPH ⇌ butanal + CoA + NADP(+)  (intracellular)

7. Butanoyl-CoA:(acceptor) 2,3-oxidoreductase, EC 1.3.1.44, 1.3.8.1, 1.3.99.2
   H(+) + NADH(2-) + crotonoyl-CoA(4-) ⇌ butanoyl-CoA + NAD(+)  (intracellular)
   Genes: Deba_1502

8. Butanoyl-CoA:oxygen 2-oxidoreductase, EC 1.3.3.6, 1.3.8.1, 1.3.8.7, 1.3.99.-, 1.3.99.2, 1.3.99.3
   H(+) + crotonoyl-CoA(4-) + FADH2 ⇌ H(+) + butanoyl-CoA + FAD  (intracellular)
   Genes: Deba_1502

9. Butanoyl-CoA:acetate CoA-transferase, EC 2.8.3.8
   acetyl-CoA(4-) + butyrate ⇌ butanoyl-CoA + acetate  (intracellular)
   Genes: MetaCyc_GH2J_158_MONOMER

10. butanoyl-CoA:phosphate butanoyltransferase, EC 2.3.1.19
   CoA + butanoyl phosphate(2-) ⇌ butanoyl-CoA + phosphate  (intracellular)

11. Acetyl-CoA:acetyl-CoA C-acetyltransferase, EC 2.3.1.16, 2.3.1.9
   CoA + acetoacetyl-CoA(4-) ⇌ 2 acetyl-CoA(4-)  (intracellular)
   Genes: Deba_0088 or Deba_0258 or Deba_0969 or Deba_1293 or Deba_1294 or Deba_1534 or Deba_3132

12. pyruvate:ferredoxin 2-oxidoreductase (CoA-acetylating), EC 1.2.7.-, 1.2.7.1
   H(+) + CO(2) + reduced ferredoxin + acetyl-CoA(4-) ⇌ CoA + oxidized ferredoxin + pyruvate  (intracellular)
   Genes: Deba_3201 or Deba_3202 or Deba_3203 or Deba_3204 or Deba_2198 or Deba_2846 or Deba_2978 or Deba_2979 or Deba_2981 or MetaCyc_GH2J_1985_MONOMER or MetaCyc_GH2J_2400_MONOMER or MetaCyc_GH2J_2890_MONOMER or MetaCyc_GH2J_3256_MONOMER or MetaCyc_GH2J_3257_MONOMER

13. pyruvate:pyruvate acetaldehydetransferase (decarboxylating), EC 2.2.1.6, 4.1.3.18
   H(+) + 2 pyruvate ⇌ CO(2) + 2-acetyllactate  (intracellular)
   Genes: Deba_0336 or Deba_0337 or MetaCyc_GH2J_348_MONOMER or MetaCyc_GH2J_347_MONOMER

14. 2-Acetolactate carboxy-lyase, EC 4.1.1.5
   H(+) + 2-acetyllactate ⇌ CO(2) + (R)-acetoin  (intracellular)
   Genes: Deba_0343 or MetaCyc_GH2J_354_MONOMER

15. Acetyl-CoA:formate C-acetyltransferase, EC 1.97.1.4, 2.3.1.54
   CoA + pyruvate ⇌ acetyl-CoA(4-) + formate  (intracellular)
   Genes: Deba_2846 or Deba_2198 or Deba_2978 or Deba_2979 or Deba_2981 or Deba_3201 or Deba_3202 or Deba_3203 or Deba_3204 or MetaCyc_GH2J_2887_MONOMER

16. (S)-3-hydroxy-3-methylglutaryl-CoA acetoacetate-lyase (acetyl-CoA-forming), EC 4.1.3.4
   acetoacetate + acetyl-CoA(4-) ⇌ (3S)-3-hydroxy-3-methylglutaryl-CoA(5-)  (intracellular)
   Genes: Deba_0433 or MetaCyc_GH2J_444_MONOMER

17. (3R)-3-Hydroxybutanoyl-CoA hydro-lyase, EC 1.1.1.36, 4.2.1.55
   H2O + crotonoyl-CoA(4-) ⇌ (R)-3-hydroxybutanoyl-CoA(4-)  (intracellular)
   Genes: Deba_1292 or MetaCyc_GH2J_1315_MONOMER

18. Acetoacetate:CoA ligase (AMP-forming), EC 6.2.1.16
   diphosphate(3-) + acetoacetyl-CoA(4-) + AMP ⇌ CoA + acetoacetate + ATP  (intracellular)
   Genes: Deba_0465

19. Vinylacetyl-CoA delta3-delta2-isomerase, EC 5.3.3.3
   crotonoyl-CoA(4-) ⇌ vinylacetyl-CoA(4-)  (intracellular)
   Genes: Deba_0626 or MetaCyc_GH2J_639_MONOMER or MetaCyc_GH2J_1071_MONOMER

20. 4-hydroxybutanoyl-CoA hydro-lyase, EC 4.2.1.120
   H2O + vinylacetyl-CoA(4-) ⇌ 4-hydroxybutyryl-CoA(4-)  (intracellular)
   Genes: Deba_0626

21. Succinate:ubiquinone oxidoreductase, EC 1.3.5.1
   succinate(2-) + Ubiquinone ⇌ Ubiquinol + fumarate(2-)  (intracellular)
   Genes: Deba_1088 or Deba_1089 or Deba_1090 or Deba_1091

22. R03937, EC 4.2.1.-
   4 H(+) + H2O + trans-glutaconyl-CoA ⇌ 3 H(+) + 2-Hydroxyglutaryl-CoA  (intracellular)
   Genes: MetaCyc_GH2J_573_MONOMER or MetaCyc_GH2J_634_MONOMER or MetaCyc_GH2J_1935_MONOMER or MetaCyc_GH2J_3048_MONOMER

23. ATP:butanoate 1-phosphotransferase, EC 2.7.2.7
   ATP + butyrate ⇌ butanoyl phosphate(2-) + ADP  (intracellular)
   Genes: MetaCyc_GH2J_1403_MONOMER

Genes: Deba_3201, Deba_3202, Deba_3203, Deba_3204, Deba_2198, Deba_2846, Deba_2978, Deba_2979, Deba_2981, MetaCyc_GH2J_1985_MONOMER, MetaCyc_GH2J_2400_MONOMER, MetaCyc_GH2J_2890_MONOMER, MetaCyc_GH2J_3256_MONOMER, MetaCyc_GH2J_3257_MONOMER, Deba_0086, Deba_1863, Deba_1110, Deba_1707, Deba_2450, Deba_1036, Deba_1114, Deba_1292, MetaCyc_GH2J_32_MONOMER, MetaCyc_GH2J_132_MONOMER, MetaCyc_GH2J_543_MONOMER, MetaCyc_GH2J_683_MONOMER, MetaCyc_GH2J_1056_MONOMER, MetaCyc_GH2J_1119_MONOMER, MetaCyc_GH2J_1135_MONOMER, MetaCyc_GH2J_2482_MONOMER, MetaCyc_GH2J_2485_MONOMER, MetaCyc_GH2J_2933_MONOMER, MetaCyc_GH2J_3078_MONOMER, MetaCyc_GH2J_3310_MONOMER, Deba_1502, Deba_0088, Deba_0258, Deba_0969, Deba_1293, Deba_1294, Deba_1534, Deba_3132, Deba_0433, MetaCyc_GH2J_444_MONOMER, Deba_0336, Deba_0337, MetaCyc_GH2J_348_MONOMER, MetaCyc_GH2J_347_MONOMER, MetaCyc_GH2J_2887_MONOMER, MetaCyc_GH2J_1315_MONOMER, Deba_0465, Deba_0626, MetaCyc_GH2J_639_MONOMER, MetaCyc_GH2J_1071_MONOMER, Deba_0343, MetaCyc_GH2J_354_MONOMER, Deba_1088, Deba_1089, Deba_1090, Deba_1091, MetaCyc_GH2J_573_MONOMER, MetaCyc_GH2J_634_MONOMER, MetaCyc_GH2J_1935_MONOMER, MetaCyc_GH2J_3048_MONOMER, MetaCyc_GH2J_158_MONOMER, MetaCyc_GH2J_1403_MONOMER

Subsystem: Butanoate metabolism